A KEGG organism pathway
Organism: Pectobacterium carotovorum subsp. carotovorum PCC21 (Prokaryotes > Bacteria > Enterobacteria > Pectobacterium) (part 2 of 2)
Derived from the reference map by orthology, which does not show that the pathway is active here.

[Reaction sequence 9]
(8) 5-Methoxy-2-methyl-3-(all-trans-polyprenyl)benzene-1,4-diol => 3-Demethylubiquinol. 5-Methoxy-2-methyl-3-(all-trans-polyprenyl)benzene-1,4-diol + Prephenate + Acceptor <=> 3-Demethylubiquinol + Phenylpyruvate + CO2 + Reduced acceptor (R13441, EC 1.97.1.15). Catalysed by 2-(all-trans-polyprenyl)phenol 6-hydroxylase (prephenate) UbiU: PCC21_006220; 2-(all-trans-polyprenyl)phenol 6-hydroxylase (prephenate) UbiV: PCC21_006210.
(9) 3-Demethylubiquinol => Ubiquinol. Reaction R12657 (PCC21_011350), as in step 9 of reaction sequence 5.

[Reaction sequence 10]
(1) D-Erythrose 4-phosphate <=> 4-Phospho-D-erythronate. D-Erythrose 4-phosphate + NAD+ + H2O <=> 4-Phospho-D-erythronate + NADH + H+ (R01825, EC 1.2.1.72). Catalysed by D-erythrose 4-phosphate dehydrogenase: PCC21_036880.
(2) 4-Phospho-D-erythronate <=> 2-Oxo-3-hydroxy-4-phosphobutanoate. 4-Phospho-D-erythronate + NAD+ <=> 2-Oxo-3-hydroxy-4-phosphobutanoate + NADH + H+ (R04210, EC 1.1.1.290). Catalysed by erythronate-4-phosphate dehydrogenase: PCC21_028720.
(3) 2-Oxo-3-hydroxy-4-phosphobutanoate <=> O-Phospho-4-hydroxy-L-threonine. O-Phospho-4-hydroxy-L-threonine + 2-Oxoglutarate <=> 2-Oxo-3-hydroxy-4-phosphobutanoate + L-Glutamate (R05085, EC 2.6.1.52). Catalysed by phosphoserine aminotransferase: PCC21_017390.
(4) O-Phospho-4-hydroxy-L-threonine => 2-Amino-3-oxo-4-phosphonooxybutyrate. O-Phospho-4-hydroxy-L-threonine + NAD+ <=> 2-Amino-3-oxo-4-phosphonooxybutyrate + NADH + H+ (R05681, EC 1.1.1.262). Catalysed by 4-hydroxythreonine-4-phosphate dehydrogenase: PCC21_036320.
(5) 2-Amino-3-oxo-4-phosphonooxybutyrate => 3-Amino-2-oxopropyl phosphate. 2-Amino-3-oxo-4-phosphonooxybutyrate <=> 3-Amino-2-oxopropyl phosphate + CO2 (R07406, EC 1.1.1.262). Catalysed by 4-hydroxythreonine-4-phosphate dehydrogenase: PCC21_036320.
(6) 3-Amino-2-oxopropyl phosphate => Pyridoxine phosphate. 3-Amino-2-oxopropyl phosphate + 1-Deoxy-D-xylulose 5-phosphate <=> Pyridoxine phosphate + Orthophosphate + 2 H2O (R05838, EC 2.6.99.2). Catalysed by pyridoxine 5-phosphate synthase: PCC21_031060.
(7) Pyridoxine phosphate => Pyridoxal phosphate. Pyridoxine phosphate + Oxygen <=> Hydrogen peroxide + Pyridoxal phosphate (R00278, EC 1.4.3.5). Catalysed by pyridoxamine 5'-phosphate oxidase: PCC21_024850.

[Reaction sequence 11]
(1) L-Glutamine => Carbamoyl phosphate. 2 ATP + L-Glutamine + HCO3- + H2O <=> 2 ADP + Orthophosphate + L-Glutamate + Carbamoyl phosphate (R00575, EC 6.3.5.5). Catalysed by carbamoyl-phosphate synthase large subunit: PCC21_036430; carbamoyl-phosphate synthase small subunit: PCC21_036440.
(2) Carbamoyl phosphate => N-Carbamoyl-L-aspartate. Carbamoyl phosphate + L-Aspartate <=> Orthophosphate + N-Carbamoyl-L-aspartate (R01397, EC 2.1.3.2). Catalysed by aspartate carbamoyltransferase catalytic subunit: PCC21_003900; aspartate carbamoyltransferase regulatory subunit: PCC21_003890.
(3) N-Carbamoyl-L-aspartate => (S)-Dihydroorotate. (S)-Dihydroorotate + H2O <=> N-Carbamoyl-L-aspartate (R01993, EC 3.5.2.3). Catalysed by dihydroorotase: PCC21_026220.
(4) (S)-Dihydroorotate => Orotate. (S)-Dihydroorotate + Quinone <=> Orotate + Hydroquinone (R01868, EC 1.3.5.2). Catalysed by dihydroorotate dehydrogenase: PCC21_017950.
(5) Orotate + 5-Phospho-alpha-D-ribose 1-diphosphate => Orotidine 5'-phosphate. Orotidine 5'-phosphate + Diphosphate <=> Orotate + 5-Phospho-alpha-D-ribose 1-diphosphate (R01870, EC 2.4.2.10). Catalysed by orotate phosphoribosyltransferase: PCC21_001380.
(6) Orotidine 5'-phosphate => UMP. Orotidine 5'-phosphate <=> UMP + CO2 (R00965, EC 4.1.1.23). Catalysed by orotidine-5'-phosphate decarboxylase: PCC21_024630.

[Reaction sequence 12]
(1) UMP <=> UDP. ATP + UMP <=> ADP + UDP (R00158, EC 2.7.4.22). Catalysed by uridylate kinase: PCC21_009760.
(2) UDP <=> UTP. ATP + UDP <=> ADP + UTP (R00156, EC 2.7.4.6). Catalysed by nucleoside-diphosphate kinase: PCC21_030550.
(3) UTP => CTP. ATP + UTP + Ammonia <=> ADP + Orthophosphate + CTP (R00571, EC 6.3.4.2). Catalysed by CTP synthase: PCC21_033910. Alternatively: ATP + UTP + L-Glutamine + H2O <=> ADP + Orthophosphate + CTP + L-Glutamate (R00573, EC 6.3.4.2). Catalysed by CTP synthase: PCC21_033910.
(4) CTP <=> CDP. ATP + CDP <=> ADP + CTP (R00570, EC 2.7.4.6). Catalysed by nucleoside-diphosphate kinase: PCC21_030550.

[Reaction sequence 13]
(1) L-Aspartate => Iminoaspartate. L-Aspartate + Oxygen <=> Iminoaspartate + Hydrogen peroxide (R00481, EC 1.4.3.16). Catalysed by L-aspartate oxidase: PCC21_031160.
(2) Iminoaspartate => Quinolinate. Quinolinate + 2 H2O + Orthophosphate <=> Iminoaspartate + Glycerone phosphate (R04292, EC 2.5.1.72). Catalysed by quinolinate synthase: PCC21_012870.
(3) Quinolinate => Nicotinate D-ribonucleotide. Nicotinate D-ribonucleotide + Diphosphate + CO2 <=> Quinolinate + 5-Phospho-alpha-D-ribose 1-diphosphate (R03348, EC 2.4.2.19). Catalysed by nicotinate-nucleotide pyrophosphorylase (carboxylating): PCC21_035680.
(4) Nicotinate D-ribonucleotide => Deamino-NAD+. ATP + Nicotinate D-ribonucleotide <=> Diphosphate + Deamino-NAD+ (R03005, EC 2.7.7.18). Catalysed by nicotinate-nucleotide adenylyltransferase: PCC21_012080.
(5) Deamino-NAD+ => NAD+. ATP + Deamino-NAD+ + Ammonia <=> AMP + Diphosphate + NAD+ (R00189, EC 6.3.1.5). Catalysed by NAD+ synthase: PCC21_019580.

[Reaction sequence 14]
(1) L-Valine <=> 3-Methyl-2-oxobutanoic acid. L-Valine + 2-Oxoglutarate <=> 3-Methyl-2-oxobutanoic acid + L-Glutamate (R01214, EC 2.6.1.42). Catalysed by branched-chain amino acid aminotransferase: PCC21_027620, PCC21_040100.
(2) 3-Methyl-2-oxobutanoic acid => 2-Dehydropantoate. 5,10-Methylenetetrahydrofolate + 3-Methyl-2-oxobutanoic acid + H2O <=> Tetrahydrofolate + 2-Dehydropantoate (R01226, EC 2.1.2.11). Catalysed by 3-methyl-2-oxobutanoate hydroxymethyltransferase: PCC21_031530.
(3) 2-Dehydropantoate => (R)-Pantoate. (R)-Pantoate + NADP+ <=> 2-Dehydropantoate + NADPH + H+ (R02472, EC 1.1.1.169). Catalysed by 2-dehydropantoate 2-reductase: PCC21_010680, PCC21_014880.
(4) New starting compound: L-Aspartate => beta-Alanine. L-Aspartate <=> beta-Alanine + CO2 (R00489, EC 4.1.1.11). Catalysed by aspartate 1-decarboxylase: PCC21_031550.
(5) (R)-Pantoate + beta-Alanine => Pantothenate. ATP + (R)-Pantoate + beta-Alanine <=> AMP + Diphosphate + Pantothenate (R02473, EC 6.3.2.1). Catalysed by pantoate--beta-alanine ligase: PCC21_031540.

[Reaction sequence 15]
(1) Pantothenate => D-4'-Phosphopantothenate. ATP + Pantothenate <=> ADP + D-4'-Phosphopantothenate (R03018, EC 2.7.1.33). Catalysed by type I pantothenate kinase: PCC21_002020.
(2) D-4'-Phosphopantothenate => (R)-4'-Phosphopantothenoyl-L-cysteine. CTP + D-4'-Phosphopantothenate + L-Cysteine <=> CMP + Diphosphate + (R)-4'-Phosphopantothenoyl-L-cysteine (R04231, EC 6.3.2.5). Catalysed by phosphopantothenoylcysteine decarboxylase / phosphopantothenate---cysteine ligase: PCC21_001410.
(3) (R)-4'-Phosphopantothenoyl-L-cysteine => Pantetheine 4'-phosphate. (R)-4'-Phosphopantothenoyl-L-cysteine <=> Pantetheine 4'-phosphate + CO2 (R03269, EC 4.1.1.36). Catalysed by phosphopantothenoylcysteine decarboxylase / phosphopantothenate---cysteine ligase: PCC21_001410.
(4) Pantetheine 4'-phosphate => Dephospho-CoA. ATP + Pantetheine 4'-phosphate <=> Diphosphate + Dephospho-CoA (R03035, EC 2.7.7.3). Catalysed by pantetheine-phosphate adenylyltransferase: PCC21_001470.
(5) Dephospho-CoA => CoA. ATP + Dephospho-CoA <=> ADP + CoA (R00130, EC 2.7.1.24). Catalysed by dephospho-CoA kinase: PCC21_035740.

[Reaction sequence 16]
(1) Pimeloyl-[acyl-carrier protein] => 8-Amino-7-oxononanoate. Pimeloyl-[acyl-carrier protein] + L-Alanine <=> 8-Amino-7-oxononanoate + Acyl-carrier protein + CO2 (R10124, EC 2.3.1.47). Catalysed by 8-amino-7-oxononanoate synthase: PCC21_015280.
(2) New starting compound: Pimeloyl-CoA => 8-Amino-7-oxononanoate. Pimeloyl-CoA + L-Alanine <=> 8-Amino-7-oxononanoate + CoA + CO2 (R03210, EC 2.3.1.47). Catalysed by 8-amino-7-oxononanoate synthase: PCC21_015280.
(3) 8-Amino-7-oxononanoate => 7,8-Diaminononanoate. S-Adenosyl-L-methionine + 8-Amino-7-oxononanoate <=> S-Adenosyl-4-methylthio-2-oxobutanoate + 7,8-Diaminononanoate (R03231, EC 2.6.1.62). Catalysed by adenosylmethionine---8-amino-7-oxononanoate aminotransferase: PCC21_015260.
(4) 7,8-Diaminononanoate => Dethiobiotin. ATP + 7,8-Diaminononanoate + CO2 <=> ADP + Orthophosphate + Dethiobiotin (R03182, EC 6.3.3.3). Catalysed by dethiobiotin synthetase: PCC21_015300, PCC21_021020.
(5) Dethiobiotin => Biotin. Dethiobiotin + Sulfur donor + 2 S-Adenosyl-L-methionine + 2 e- + 2 H+ <=> Biotin + 2 L-Methionine + 2 5'-Deoxyadenosine (R01078, EC 2.8.1.6). Catalysed by biotin synthase: PCC21_015270.

[Reaction sequence 17]
(1) GTP => (8S)-3',8-Cyclo-7,8-dihydroguanosine 5'-triphosphate. GTP + S-Adenosyl-L-methionine + Reduced acceptor <=> (8S)-3',8-Cyclo-7,8-dihydroguanosine 5'-triphosphate + 5'-Deoxyadenosine + L-Methionine + Acceptor (R09394, EC 4.1.99.22). Catalysed by GTP 3',8-cyclase: PCC21_015370.
(2) (8S)-3',8-Cyclo-7,8-dihydroguanosine 5'-triphosphate => Precursor Z. (8S)-3',8-Cyclo-7,8-dihydroguanosine 5'-triphosphate + H2O <=> Precursor Z + Diphosphate (R11372, EC 4.6.1.17). Catalysed by cyclic pyranopterin monophosphate synthase: PCC21_015390.
(3) Precursor Z => Molybdopterin. Precursor Z + 2 Thiocarboxy-[sulfur-carrier protein] <=> Molybdopterin + 2 Sulfur-carrier protein (R09395, EC 2.8.1.12). Catalysed by molybdopterin synthase catalytic subunit: PCC21_015410.
(4) Molybdopterin => Adenylated molybdopterin. ATP + Molybdopterin <=> Diphosphate + Adenylated molybdopterin (R09726, EC 2.7.7.75). Catalysed by molybdopterin adenylyltransferase: PCC21_015380; molybdopterin adenylyltransferase: PCC21_036580.
(5) Adenylated molybdopterin => Molybdoenzyme molybdenum cofactor. Adenylated molybdopterin + Molybdate <=> Molybdoenzyme molybdenum cofactor + AMP + H2O (R09735, EC 2.10.1.1). Catalysed by molybdopterin molybdotransferase: PCC21_015150.

[Reaction sequence 18]
(1) IMP => N6-(1,2-Dicarboxyethyl)-AMP. GTP + IMP + L-Aspartate <=> GDP + Orthophosphate + N6-(1,2-Dicarboxyethyl)-AMP (R01135, EC 6.3.4.4). Catalysed by adenylosuccinate synthase: PCC21_037030.
(2) N6-(1,2-Dicarboxyethyl)-AMP => AMP. N6-(1,2-Dicarboxyethyl)-AMP <=> Fumarate + AMP (R01083, EC 4.3.2.2). Catalysed by adenylosuccinate lyase: PCC21_019280, PCC21_039760.
(3) AMP => ADP. ATP + AMP <=> 2 ADP (R00127, EC 2.7.4.3). Catalysed by adenylate kinase: PCC21_011130.
(4) ADP => ATP. ATP + NDP <=> ADP + Nucleoside triphosphate (R00331, EC 2.7.4.6). Catalysed by nucleoside-diphosphate kinase: PCC21_030550.

[Reaction sequence 19]
(1) Octanoyl-[acp] => [Lipoyl-carrier protein E2]-N6-octanoyl-L-lysine. Octanoyl-[acp] + Lipoyl-carrier protein E2 <=> [Lipoyl-carrier protein E2]-N6-octanoyl-L-lysine + Acyl-carrier protein (R12427, EC 2.3.1.181). Catalysed by lipoyl(octanoyl) transferase: PCC21_012000.
(2) [Lipoyl-carrier protein E2]-N6-octanoyl-L-lysine => Enzyme N6-(dihydrolipoyl)lysine. [Lipoyl-carrier protein E2]-N6-octanoyl-L-lysine + [Fe-S] cluster scaffold protein carrying a [4Fe-4S]2+ cluster + 2 S-Adenosyl-L-methionine + 2 Reduced [2Fe-2S] ferredoxin + 8 H+ <=> Enzyme N6-(dihydrolipoyl)lysine + [Fe-S] cluster scaffold protein + 2 Hydrogen sulfide + 4 Fe2+ + 2 L-Methionine + 2 5'-Deoxyadenosine + 2 Oxidized [2Fe-2S] ferredoxin (R12423, EC 2.8.1.8). Catalysed by lipoyl synthase: PCC21_011990.
(3) From the substrate of step 1: Octanoyl-[acp] => [Glycine cleavage system H]-N6-octanoyl-L-lysine. Octanoyl-[acp] + Glycine cleavage system H <=> [Glycine cleavage system H]-N6-octanoyl-L-lysine + Acyl-carrier protein (R12428, EC 2.3.1.181). Catalysed by lipoyl(octanoyl) transferase: PCC21_012000.
(4) [Glycine cleavage system H]-N6-octanoyl-L-lysine => Dihydrolipoylprotein. [Glycine cleavage system H]-N6-octanoyl-L-lysine + [Fe-S] cluster scaffold protein carrying a [4Fe-4S]2+ cluster + 2 S-Adenosyl-L-methionine + 2 Reduced [2Fe-2S] ferredoxin + 8 H+ <=> Dihydrolipoylprotein + [Fe-S] cluster scaffold protein + 2 Hydrogen sulfide + 4 Fe2+ + 2 L-Methionine + 2 5'-Deoxyadenosine + 2 Oxidized [2Fe-2S] ferredoxin (R12424, EC 2.8.1.8). Catalysed by lipoyl synthase: PCC21_011990.

[Reaction sequence 20]
(1) L-Glutamate => gamma-L-Glutamyl-L-cysteine. ATP + L-Glutamate + L-Cysteine <=> ADP + Orthophosphate + gamma-L-Glutamyl-L-cysteine (R00894, EC 6.3.2.2). Catalysed by glutamate---cysteine ligase: PCC21_031960.
(2) gamma-L-Glutamyl-L-cysteine => Glutathione. ATP + gamma-L-Glutamyl-L-cysteine + Glycine <=> ADP + Orthophosphate + Glutathione (R00497, EC 6.3.2.3). Catalysed by glutathione synthase: PCC21_036980.

[Reaction sequence 21 (genes listed for only part of it)]
(1) Tetrahydrofolate => 5,10-Methylenetetrahydrofolate. 5,10-Methylenetetrahydrofolate + Glycine + H2O <=> Tetrahydrofolate + L-Serine (R00945, EC 2.1.2.1). Catalysed by glycine hydroxymethyltransferase: PCC21_030820, PCC21_038260.
(2) 5,10-Methylenetetrahydrofolate <=> 5,10-Methenyltetrahydrofolate. 5,10-Methylenetetrahydrofolate + NADP+ <=> 5,10-Methenyltetrahydrofolate + NADPH (R01220, EC 1.5.1.5). Catalysed by methylenetetrahydrofolate dehydrogenase (NADP+) / methenyltetrahydrofolate cyclohydrolase: PCC21_029690.
(3) 5,10-Methenyltetrahydrofolate <=> 10-Formyltetrahydrofolate. 5,10-Methenyltetrahydrofolate + H2O <=> 10-Formyltetrahydrofolate + H+ (R01655, EC 3.5.4.9). Catalysed by methylenetetrahydrofolate dehydrogenase (NADP+) / methenyltetrahydrofolate cyclohydrolase: PCC21_029690.
(4) 10-Formyltetrahydrofolate => Tetrahydrofolate. Reaction R00943. No gene is listed for this step.

[Further reactions]
- Cob(II)yrinate a,c diamide => Adenosyl cobyrinate a,c diamide. 2 ATP + 2 Cob(II)yrinate a,c diamide + [Reduced NADPH---hemoprotein reductase] <=> 2 Triphosphate + 2 Adenosyl cobyrinate a,c diamide + [Oxidized NADPH---hemoprotein reductase] (R12184, EC 2.5.1.17). Catalysed by cob(I)alamin adenosyltransferase: PCC21_020690.
- Coproporphyrin III => Fe-coproporphyrin III. Fe-coproporphyrin III + 2 H+ <=> Coproporphyrin III + Fe2+ (R11329, EC 4.99.1.9). Catalysed by protoporphyrin/coproporphyrin ferrochelatase: PCC21_011140.
- D-Fructose 6-phosphate => D-Mannose 6-phosphate. D-Mannose 6-phosphate <=> D-Fructose 6-phosphate (R00772, EC 5.3.1.8). Catalysed by mannose-6-phosphate isomerase: PCC21_020960.
- D-Glucose 1-phosphate => UDP-glucose. UTP + D-Glucose 1-phosphate <=> Diphosphate + UDP-glucose (R00289, EC 2.7.7.9). Catalysed by UTP--glucose-1-phosphate uridylyltransferase: PCC21_013490, PCC21_020400.
- UDP-glucose => UDP-glucuronate. UDP-glucose + H2O + 2 NAD+ <=> UDP-glucuronate + 2 NADH + 2 H+ (R00286, EC 1.1.1.22). Catalysed by UDPglucose 6-dehydrogenase: PCC21_029670.
- Thiamin monophosphate => Thiamine. Thiamin monophosphate + H2O <=> Thiamine + Orthophosphate (R02135, EC 3.1.3.1). Catalysed by alkaline phosphatase: PCC21_039120.
- 8-Amino-7-(carboxyamino)nonanoate => Dethiobiotin. 8-Amino-7-(carboxyamino)nonanoate + ATP <=> Dethiobiotin + ADP + Orthophosphate (R12934, EC 6.3.3.3). Catalysed by dethiobiotin synthetase: PCC21_015300, PCC21_021020.
- Chorismate => 4-Amino-4-deoxychorismate. Chorismate + L-Glutamine <=> 4-Amino-4-deoxychorismate + L-Glutamate (R01716, EC 2.6.1.85). Catalysed by para-aminobenzoate synthetase component II: PCC21_038460; para-aminobenzoate synthetase component I: PCC21_019920.
- 4-Amino-4-deoxychorismate => 4-Aminobenzoate. 4-Amino-4-deoxychorismate <=> 4-Aminobenzoate + Pyruvate (R05553, EC 4.1.3.38). Catalysed by 4-amino-4-deoxychorismate lyase: PCC21_026090.
- Phylloquinone => Phylloquinol. Phylloquinone + NADH + H+ <=> Phylloquinol + NAD+ (R03816, EC 1.6.5.2). Catalysed by NAD(P)H dehydrogenase (quinone): PCC21_008670; NAD(P)H dehydrogenase (quinone): PCC21_034300; NAD(P)H dehydrogenase (quinone): PCC21_042120.
- Heme => Heme O. Heme + H2O + trans,trans-Farnesyl diphosphate <=> Heme O + Diphosphate (R07411, EC 2.5.1.141). Catalysed by heme o synthase: PCC21_010710.
- GTP => 7,8-Dihydroneopterin 3'-triphosphate. GTP + H2O <=> 7,8-Dihydroneopterin 3'-triphosphate + Formate (R00424, EC 3.5.4.16). Catalysed by GTP cyclohydrolase IA: PCC21_016760.
- 7,8-Dihydroneopterin 3'-triphosphate => 6-Pyruvoyltetrahydropterin. 7,8-Dihydroneopterin 3'-triphosphate <=> 6-Pyruvoyltetrahydropterin + Triphosphate (R04286, EC 4.2.3.12). Catalysed by 6-pyruvoyltetrahydropterin/6-carboxytetrahydropterin synthase: PCC21_033780.
- 4-Methyl-5-(2-phosphooxyethyl)thiazole + 4-Amino-5-hydroxymethyl-2-methylpyrimidine diphosphate => Thiamin monophosphate. 4-Amino-5-hydroxymethyl-2-methylpyrimidine diphosphate + 4-Methyl-5-(2-phosphooxyethyl)thiazole <=> Diphosphate + Thiamin monophosphate (R03223, EC 2.5.1.3). Catalysed by thiamine-phosphate pyrophosphorylase: PCC21_002210.
- Menaquinone => Menaquinol. Menaquinone + H+ + NADH <=> Menaquinol + NAD+ (R02964, EC 1.6.5.2). Catalysed by NAD(P)H dehydrogenase (quinone): PCC21_008670; NAD(P)H dehydrogenase (quinone): PCC21_034300; NAD(P)H dehydrogenase (quinone): PCC21_042120.
- NAD+ => NADP+. ATP + NAD+ <=> ADP + NADP+ (R00104, EC 2.7.1.23). Catalysed by NAD+ kinase: PCC21_007490.
- Dihydrofolate <=> Folate. Dihydrofolate + NAD+ <=> Folate + NADH + H+ (R02235, EC 1.5.1.3). Catalysed by dihydrofolate reductase: PCC21_036390.
- Folate => Tetrahydrofolate. Tetrahydrofolate + 2 NAD+ <=> Folate + 2 NADH + 2 H+ (R00937, EC 1.5.1.3). Catalysed by dihydrofolate reductase: PCC21_036390.
- Tetrahydrofolate <=> THF-L-glutamate. ATP + Tetrahydrofolate + L-Glutamate <=> ADP + Orthophosphate + THF-L-glutamate (R00942, EC 6.3.2.17). Catalysed by dihydrofolate synthase / folylpolyglutamate synthase: PCC21_028660.
- Folate => Tetrahydrofolate. Tetrahydrofolate + 2 NADP+ <=> Folate + 2 NADPH + 2 H+ (R00940, EC 1.5.1.3). Catalysed by dihydrofolate reductase: PCC21_036390.
- Dihydrofolate <=> Folate. Dihydrofolate + NADP+ <=> Folate + NADPH + H+ (R02236, EC 1.5.1.3). Catalysed by dihydrofolate reductase: PCC21_036390.
- 4-Amino-5-hydroxymethyl-2-methylpyrimidine => 4-Amino-2-methyl-5-(phosphooxymethyl)pyrimidine. ATP + 4-Amino-5-hydroxymethyl-2-methylpyrimidine <=> ADP + 4-Amino-2-methyl-5-(phosphooxymethyl)pyrimidine (R03471, EC 2.7.1.49). Catalysed by hydroxymethylpyrimidine/phosphomethylpyrimidine kinase: PCC21_030170.
- 5-(2-Hydroxyethyl)-4-methylthiazole => 4-Methyl-5-(2-phosphooxyethyl)thiazole. ATP + 5-(2-Hydroxyethyl)-4-methylthiazole <=> ADP + 4-Methyl-5-(2-phosphooxyethyl)thiazole (R04448, EC 2.7.1.50). Catalysed by hydroxyethylthiazole kinase: PCC21_030180.
- Enzyme N6-(dihydrolipoyl)lysine <=> Enzyme N6-(lipoyl)lysine. Enzyme N6-(dihydrolipoyl)lysine + NAD+ <=> Enzyme N6-(lipoyl)lysine + NADH + H+ (R07618, EC 1.8.1.4). Catalysed by dihydrolipoyl dehydrogenase: PCC21_035580.
- Pyridoxal <=> Pyridoxal phosphate. ATP + Pyridoxal <=> ADP + Pyridoxal phosphate (R00174, EC 2.7.1.35). Catalysed by pyridoxine kinase: PCC21_024830.
- L-Methionine => S-Adenosyl-L-methionine. Orthophosphate + Diphosphate + S-Adenosyl-L-methionine <=> ATP + L-Methionine + H2O (R00177, EC 2.5.1.6). Catalysed by S-adenosylmethionine synthetase: PCC21_036940.
- Nicotinamide => Nicotinate. Nicotinamide + H2O <=> Nicotinate + Ammonia (R01268, EC 3.5.1.19). Catalysed by nicotinamidase/pyrazinamidase: PCC21_020290.
- Nicotinate => Nicotinate D-ribonucleotide. Nicotinate D-ribonucleotide + Diphosphate + ADP + Orthophosphate <=> Nicotinate + 5-Phospho-alpha-D-ribose 1-diphosphate + ATP + H2O + H+ (R01724, EC 6.3.4.21). Catalysed by nicotinate phosphoribosyltransferase: PCC21_017930.
- Cob(I)alamin => Cobamide coenzyme. ATP + Cob(I)alamin <=> Triphosphate + Cobamide coenzyme (R01492, EC 2.5.1.17). Catalysed by cob(I)alamin adenosyltransferase: PCC21_020690.
- Pyridoxine <=> Pyridoxine phosphate. ATP + Pyridoxine <=> ADP + Pyridoxine phosphate (R01909, EC 2.7.1.35). Catalysed by pyridoxine kinase: PCC21_024830.
- L-Cysteine => [Enzyme]-S-sulfanylcysteine. [Enzyme]-cysteine + L-Cysteine <=> [Enzyme]-S-sulfanylcysteine + L-Alanine (R07460, EC 2.8.1.7). Catalysed by cysteine desulfurase: PCC21_030680.
- Octanoic acid => [Lipoyl-carrier protein E2]-N6-octanoyl-L-lysine. ATP + Octanoic acid + Lipoyl-carrier protein E2 <=> [Lipoyl-carrier protein E2]-N6-octanoyl-L-lysine + AMP + Diphosphate (R12429, EC 6.3.1.20). Catalysed by lipoate---protein ligase: PCC21_025760.
- 7,8-Dihydrobiopterin => Tetrahydrobiopterin. Tetrahydrobiopterin + NADP+ <=> 7,8-Dihydrobiopterin + NADPH + H+ (R11765, EC 1.5.1.3). Catalysed by dihydrofolate reductase: PCC21_036390.
- THF-polyglutamate <=> THF-polyglutamate. ATP + THF-polyglutamate(n) + L-Glutamate <=> ADP + Orthophosphate + THF-polyglutamate(n+1) (R04241, EC 6.3.2.17). Catalysed by dihydrofolate synthase / folylpolyglutamate synthase: PCC21_028660.

[Other genes on the map]
- PCC21_006230: putative sterol transferase [K24843]

This pathway is Biosynthesis of cofactors - Pectobacterium carotovorum subsp. carotovorum PCC21.
KEGG pathway pcc01240

[Modules complete in this genome]
- Riboflavin biosynthesis, plants and bacteria, GTP => riboflavin/FMN/FAD (M00125)
- Tetrahydrofolate biosynthesis, GTP => THF (M00126)
- Thiamine biosynthesis, prokaryotes, AIR (+ DXP/tyrosine) => TMP/TPP (M00127)
- Adenine ribonucleotide biosynthesis, IMP => ADP,ATP (M00049)
- De novo pyrimidine biosynthesis, glutamine (+ PRPP) => UMP (M00051)
- Pyrimidine ribonucleotide biosynthesis, UMP => UDP/UTP,CDP/CTP (M00052)
- NAD biosynthesis, aspartate => quinolinate => NAD (M00115)
- Menaquinone biosynthesis, chorismate (+ polyprenyl-PP) => menaquinol (M00116)
- Ubiquinone biosynthesis, prokaryotes, chorismate (+ polyprenyl-PP) => ubiquinol (M00117)
- Glutathione biosynthesis, glutamate => glutathione (M00118)
- Pantothenate biosynthesis, valine/L-aspartate => pantothenate (M00119)
- Coenzyme A biosynthesis, pantothenate => CoA (M00120)
- Heme biosynthesis, plants and bacteria, glutamate => heme (M00121)
- Biotin biosynthesis, pimeloyl-ACP/CoA => biotin (M00123)
- Pyridoxal phosphate biosynthesis, erythrose-4P => pyridoxal-P (M00124)
- Pimeloyl-ACP biosynthesis, BioC-BioH pathway, malonyl-ACP => pimeloyl-ACP (M00572)
- Siroheme biosynthesis, glutamyl-tRNA => siroheme (M00846)
- Lipoic acid biosynthesis, plants and bacteria, octanoyl-ACP => dihydrolipoyl-E2/H (M00881)
- Molybdenum cofactor biosynthesis, GTP => molybdenum cofactor (M00880)
- Ubiquinone biosynthesis, O2-independent, prokaryotes, chorismate (+ polyprenyl-PP) => ubiquinol (M00989)
